filtered-Reactions.tbl (DriesClose/Validation-PaRMMoSaHN): acrylonitrile degradation I
Organism: an organism or community that the file does not name
7 reactions and 1 gene.

reaction | equation | compartment | EC | gene rule | PMID
Acetamide amidohydrolase | H2O + Acetamide => NH3 + Acetate | cytosol | 3.5.1.4 | EABAIN_00990 | -
2-phenylacetamide amidohydrolase | H2O + H+ + 2-Phenylacetamide => NH3 + PACT | cytosol | 3.5.1.4 | EABAIN_00990 | -
Indole-3-acetamide amidohydrolase | H2O + Indole-3-acetamide => NH3 + Indoleacetate | cytosol | 3.5.1.4 | EABAIN_00990 | -
4-Guanidinobutanamide amidohydrolase | H2O + 4-Guanidinobutanamide => NH3 + 4-Guanidinobutanoate | cytosol | 3.5.1.4 | EABAIN_00990 | -
AMID5 | H2O + Acrylamide => NH3 + Acrylate | cytosol | 3.5.1.4 | EABAIN_00990 | -
Acylamide aminohydrolase | H2O + Benzamide => NH3 + Benzoate | cytosol | 3.5.1.4 | EABAIN_00990 | -
Monocarboxylic acid amide amidohydrolase | H2O + Monocarboxylic acid amide => NH3 + Carboxylic acid | cytosol | 3.5.1.4 | EABAIN_00990 | -